Propanoate metabolism in Clostridium saccharoperbutylacetonicum N1-4(HMT)
Subsystem of AGORA 1.03 Clostridium saccharoperbutylacetonicum N1-4(HMT), a genome-scale metabolic model of Clostridium saccharoperbutylacetonicum N1-4(HMT). It holds 8 reactions and 25 genes.

1. 2-Hydroxybutyrate:NAD+ Oxidoreductase, EC 1.1.1.27
   2-Hydroxybutyrate + NAD+ <=> 2-Oxobutanoate + H+ + NADH  (cytosol)
   Genes: g.32397.CDS.2089 or g.32397.CDS.5128 or g.32397.CDS.3409 or g.32397.CDS.983

2. 2-Oxobutanoate formate lyase, EC 2.3.1, 2.3.1.54
   2-Oxobutanoate + CoA => Formate + Propanoyl-CoA  (cytosol)
   Genes: g.32397.CDS.1982 or g.32397.CDS.4219 or g.32397.CDS.1163

3. Phosphate acetyltransferase, EC 2.3.1.222, 2.3.1.8
   phosphate + Propanoyl-CoA => CoA + Propanoyl phosphate  (cytosol)
   Genes: g.32397.CDS.1262

4. Propionate kinase, EC 2.7.2.15
   ADP + Propanoyl phosphate <=> ATP + propionate  (cytosol)
   Genes: g.32397.CDS.2949 or g.32397.CDS.1612

5. S 2 Methyl 3 oxopropanoyl CoA pyruvate carboxyltransferase
   (S)-methylmalonyl-CoA(5-) + pyruvate <=> Oxaloacetate + Propanoyl-CoA  (cytosol)
   Genes: g.32397.CDS.967

6. Malonyl CoA pyruvate carboxytransferase
   Malonyl-CoA + pyruvate <=> Acetyl-CoA + Oxaloacetate  (cytosol)
   Genes: g.32397.CDS.967

7. Acetoacetyl Coenzyme A:Acetate Coa-Transferase, EC 6.2.1.16
   acetoacetate + ATP + CoA => Acetoacetyl-CoA + AMP + Diphosphate  (cytosol)
   Genes: (g.32397.CDS.725 or g.32397.CDS.81 or g.32397.CDS.5600 or g.32397.CDS.60 or g.32397.CDS.5261 or g.32397.CDS.3239 or g.32397.CDS.675 or g.32397.CDS.2245 or g.32397.CDS.4304 or g.32397.CDS.31 or g.32397.CDS.125 or g.32397.CDS.503) and unknown gene

8. 3-Oxopropanoate:NADP+ oxidoreductase (decarboxylating, CoA-acetylating)
   CoA + 3-oxopropanoate + NADP+ <=> H+ + Malonyl-CoA + NADPH  (cytosol)
   Genes: g.32397.CDS.3299 or g.32397.CDS.5727